Glycolysis / Gluconeogenesis in an organism or community that the file does not name
Subsystem of TBE6-bin-02_model_KBase_model (celawson87/reverseEcology), a genome-scale metabolic model of an organism or community that the file does not name. It holds 20 reactions and 28 genes.
The model file names no subsystems; reactions are grouped by the subsystem or pathway that their identifiers have in BiGG, VMH, KEGG or MetaCyc, so a group may be only a fragment of its pathway.

reaction | equation | compartment | EC | gene rule | PMID
ITP oxaloacetate carboxy lyase adding ITP phosphoenolpyruvate forming | Oxaloacetate + ITP <-> CO2 + Phosphoenolpyruvate + IDP | cytosol_0 | 4.1.1.32 | TBE6-bin-02.genome.CDS.5067 | -
ATP pyruvate 2 O phosphotransferase | ATP + Pyruvate <-> ADP + Phosphoenolpyruvate + H+ | cytosol_0 | 2.7.1.40 | TBE6-bin-02.genome.CDS.4951 or TBE6-bin-02.genome.CDS.4402 | -
2 phospho D glycerate hydro lyase phosphoenolpyruvate forming | 2-Phospho-D-glycerate <-> H2O + Phosphoenolpyruvate | cytosol_0 | 4.2.1.11 | TBE6-bin-02.genome.CDS.5671 | -
D-Glyceraldehyde-3-phosphate:NAD+ oxidoreductase(phosphorylating) | NAD + Phosphate + Glyceraldehyde3-phosphate <-> NADH + H+ + 1,3-Bisphospho-D-glycerate | cytosol_0 | 1.2.1.12, 1.2.1.59 | TBE6-bin-02.genome.CDS.5831 or TBE6-bin-02.genome.CDS.5676 | -
ATP:3-phospho-D-glycerate 1-phosphotransferase | ATP + 3-Phosphoglycerate <-> ADP + 1,3-Bisphospho-D-glycerate | cytosol_0 | 2.7.2.3 | TBE6-bin-02.genome.CDS.5830 | -
3 phospho D glycerate 1 2 phosphomutase | H+ + 1,3-Bisphospho-D-glycerate <-> DPG | cytosol_0 | 5.4.2.1, 5.4.2.4 | TBE6-bin-02.genome.CDS.5648 or TBE6-bin-02.genome.CDS.3746 | -
GTP oxaloacetate carboxy lyase adding GTPphosphoenolpyruvate forming | Oxaloacetate + GTP -> CO2 + GDP + Phosphoenolpyruvate | cytosol_0 | 4.1.1.32 | TBE6-bin-02.genome.CDS.5067 | -
(S)-Lactate:NAD+ oxidoreductase | NAD + L-Lactate <-> NADH + Pyruvate + H+ | cytosol_0 | 1.1.1.27 | ((TBE6-bin-02.genome.CDS.4429 or TBE6-bin-02.genome.CDS.5037)) or ((TBE6-bin-02.genome.CDS.5037 or TBE6-bin-02.genome.CDS.4429)) | -
pyruvate thiamin diphosphate acetaldehydetransferase decarboxylating | Pyruvate + TPP + H+ -> CO2 + 2-Hydroxyethyl-ThPP | cytosol_0 | 1.2.4.1, 2.2.1.6, 4.1.1.1 | ((TBE6-bin-02.genome.CDS.4118) and (TBE6-bin-02.genome.CDS.4119)) or ((TBE6-bin-02.genome.CDS.6079) and (TBE6-bin-02.genome.CDS.6080)) | -
2-(alpha-Hydroxyethyl)thiamine diphosphate:lipoamide | Lipoamide + 2-Hydroxyethyl-ThPP <-> TPP + S-Acetyldihydrolipoamide | cytosol_0 | 1.2.4.1 | (TBE6-bin-02.genome.CDS.6080) and (TBE6-bin-02.genome.CDS.6079) | -
acetyl-CoA:enzyme N6-(dihydrolipoyl)lysine S-acetyltransferase | Acetyl-CoA + Dihydrolipoamide <-> CoA + S-Acetyldihydrolipoamide | cytosol_0 | 2.3.1.12 | TBE6-bin-02.genome.CDS.6078 | -
D glyceraldehyde 3 phosphate aldose ketose isomerase | Glyceraldehyde3-phosphate <-> Glycerone-phosphate | cytosol_0 | 5.3.1.1 | TBE6-bin-02.genome.CDS.5829 | -
2-Phospho-D-glycerate 2,3-phosphomutase | 2-Phospho-D-glycerate <-> 3-Phosphoglycerate | cytosol_0 | 5.4.2.1, 5.4.2.11, 5.4.2.12 | TBE6-bin-02.genome.CDS.5859 or TBE6-bin-02.genome.CDS.5904 | -
Ethanol:NAD+ oxidoreductase | NAD + Ethanol <-> NADH + H+ + Acetaldehyde | cytosol_0 | 1.1.1.1, 1.1.1.71 | ((TBE6-bin-02.genome.CDS.2522 or TBE6-bin-02.genome.CDS.3317)) or ((TBE6-bin-02.genome.CDS.3317 or TBE6-bin-02.genome.CDS.2522)) | -
Acetaldehyde:NAD+ oxidoreductase | H2O + NAD + Acetaldehyde -> NADH + Acetate + 2 H+ | cytosol_0 | 1.2.1.3, 1.2.1.5 | TBE6-bin-02.genome.CDS.3214 or TBE6-bin-02.genome.CDS.6048 | -
alpha-D-Glucose 1-phosphate 1,6-phosphomutase | Glucose-1-phosphate <-> D-glucose-6-phosphate | cytosol_0 | 5.4.2.2, 5.4.2.5 | TBE6-bin-02.genome.CDS.4957 | -
alpha-D-Glucose 6-phosphate ketol-isomerase | D-glucose-6-phosphate <-> beta-D-Glucose 6-phosphate | cytosol_0 | 5.1.3.15, 5.3.1.9 | TBE6-bin-02.genome.CDS.5857 | -
beta-D-Glucose 6-phosphate ketol-isomerase | beta-D-Glucose 6-phosphate <-> D-fructose-6-phosphate | cytosol_0 | 5.3.1.9 | TBE6-bin-02.genome.CDS.5857 | -
ATP beta D glucose 6 phosphotransferase | ATP + beta-D-Glucose <-> ADP + H+ + beta-D-Glucose 6-phosphate | cytosol_0 | 2.7.1.1, 2.7.1.2 | TBE6-bin-02.genome.CDS.5403 or TBE6-bin-02.genome.CDS.5798 | -
D glucose 1 epimerase | D-Glucose <-> beta-D-Glucose | cytosol_0 | 5.1.3.3 | TBE6-bin-02.genome.CDS.5562 | -